Organism: Mus musculus
Category: Metabolic
Propagated by homology from PW024302

## Description
A triglyceride (TG, triacylglycerol, TAG, or triacylglyceride) is an ester derived from glycerol and three fatty acids. Triglycerides are the main constituents of body fat in humans and other animals, as well as vegetable fat. They are also present in the blood to enable the bidirectional transference of adipose fat and blood glucose from the liver, and are a major component of human skin oils. (Wikipedia) De novo biosynthesis of triglycerides is also known as the phosphatidic acid pathway, and it is mainly associated with the liver and adipose tissue. All membrane-localized enzymes are coloured dark green in the image. First, dihydroxyacetone phosphate (or glycerone phosphate) from glycolysis is used by the cytosolic enzyme glycerol-3-phosphate dehydrogenase [NAD(+)] to synthesize sn-glycerol 3-phosphate. Second, the mitochondrial outer membrane enzyme glycerol-3-phosphate acyltransferase esterifies an acyl-group to the sn-1 position of sn-glycerol 3-phosphate to form 1-acyl-sn-glycerol 3-phosphate (lysophosphatidic acid or LPA). The next three steps are localized to the endoplasmic reticulum membrane. The enzyme 1-acyl-sn-glycerol-3-phosphate acyltransferase converts LPA into phosphatidic acid (1,2-diacyl-sn-glycerol 3-phosphate) by esterifying an acyl-group to the sn-2 position of the glycerol backbone. Next, magnesium-dependent phosphatidate phosphatase catalyzes the conversion of phosphatidic acid into diacylglycerol. Last, the enzyme diacylglycerol O-acyltransferase synthesizes triacylglycerol from diacylglycerol and a fatty acyl-CoA.

## Proteins
Glycerol-3-phosphate dehydrogenase [NAD(+)], cytoplasmic (Gpd1, P13707); Glycerol-3-phosphate dehydrogenase [NAD(+)], cytoplasmic (Gpd1, Q5DTS5); Glycerol-3-phosphate acyltransferase; 1-acyl-sn-glycerol-3-phosphate acyltransferase

## Genes in the diagram
Gpam, Agpat1, Lpin1, Dgat1

## Metabolites
Coenzyme A; DG(22:1(13Z)/16:0/0:0); Dihydroxyacetone phosphate; Erucoyl-CoA; Glycerol 3-phosphate; Hydrogen Ion; LysoPA(22:1(13Z)/0:0); NAD; NADH; PA(22:1(13Z)/16:0); Phosphate; TG(22:1(13Z)/16:0/22:1(13Z)); Water

## Reactions among these elements
1. PA(22:1(13Z)/16:0) + Water => DG(22:1(13Z)/16:0/0:0) + Phosphate; catalyst: Phosphatidate phosphatase
2. DG(22:1(13Z)/16:0/0:0) + Erucoyl-CoA => TG(22:1(13Z)/16:0/22:1(13Z)) + Coenzyme A; catalyst: Diacylglycerol O-acyltransferase
3. Dihydroxyacetone phosphate + NADH => Glycerol 3-phosphate + NAD; catalyst: Glycerol-3-phosphate dehydrogenase [NAD(+)], cytoplasmic (Gpd1)
4. Erucoyl-CoA + Glycerol 3-phosphate => Coenzyme A + LysoPA(22:1(13Z)/0:0); catalyst: Glycerol-3-phosphate acyltransferase (Gpam)

Pathway: De Novo Triacylglycerol Biosynthesis TG(22:1(13Z)/16:0/22:1(13Z)) (PW138458)